A KEGG organism pathway
Organism: Streptomyces actuosus (Prokaryotes > Bacteria > Actinomycetota > Streptomyces)
Genes are placed on KEGG's reference pathway by orthology. The organism may not use every step.
Only part of this genome's gene assignments is listed here. (part 1 of 3)

## Reaction sequence 1
1) Pyruvate <=> (S)-2-Acetolactate. (S)-2-Acetolactate + CO2 <=> 2 Pyruvate (R00226, EC 2.2.1.6). Catalysed by acetolactate synthase I/II/III large subunit: DMT42_14555, DMT42_27455; acetolactate synthase I/III small subunit: DMT42_27460.
2) (S)-2-Acetolactate <=> 3-Hydroxy-3-methyl-2-oxobutanoic acid (R05071, EC 1.1.1.86). Catalysed by ketol-acid reductoisomerase: DMT42_27465.
3) 3-Hydroxy-3-methyl-2-oxobutanoic acid <=> (R)-2,3-Dihydroxy-3-methylbutanoate. (R)-2,3-Dihydroxy-3-methylbutanoate + NADP+ <=> 3-Hydroxy-3-methyl-2-oxobutanoic acid + NADPH + H+ (R04440, EC 1.1.1.86). Catalysed by ketol-acid reductoisomerase: DMT42_27465.
- Alternative to steps 2-3: (S)-2-Acetolactate => (R)-2,3-Dihydroxy-3-methylbutanoate. (R)-2,3-Dihydroxy-3-methylbutanoate + NADP+ <=> (S)-2-Acetolactate + NADPH + H+ (R04439, EC 1.1.1.86). Catalysed by ketol-acid reductoisomerase: DMT42_27465.
4) (R)-2,3-Dihydroxy-3-methylbutanoate <=> 3-Methyl-2-oxobutanoic acid. (R)-2,3-Dihydroxy-3-methylbutanoate <=> 3-Methyl-2-oxobutanoic acid + H2O (R04441, EC 4.2.1.9). Catalysed by dihydroxy-acid dehydratase: DMT42_22020.
5) 3-Methyl-2-oxobutanoic acid <=> L-Valine. L-Valine + 2-Oxoglutarate <=> 3-Methyl-2-oxobutanoic acid + L-Glutamate (R01214, EC 2.6.1.42). Catalysed by branched-chain amino acid aminotransferase: DMT42_06675, DMT42_27555.
6) New starting compound: 2-Oxobutanoate <=> (S)-2-Aceto-2-hydroxybutanoate. Pyruvate + 2-Oxobutanoate <=> (S)-2-Aceto-2-hydroxybutanoate + CO2 (R08648, EC 2.2.1.6). Catalysed by acetolactate synthase I/II/III large subunit: DMT42_14555, DMT42_27455; acetolactate synthase I/III small subunit: DMT42_27460.
7) (S)-2-Aceto-2-hydroxybutanoate <=> (R)-3-Hydroxy-3-methyl-2-oxopentanoate (R05069, EC 1.1.1.86). Catalysed by ketol-acid reductoisomerase: DMT42_27465.
8) (R)-3-Hydroxy-3-methyl-2-oxopentanoate <=> (R)-2,3-Dihydroxy-3-methylpentanoate. (R)-2,3-Dihydroxy-3-methylpentanoate + NADP+ <=> (R)-3-Hydroxy-3-methyl-2-oxopentanoate + NADPH + H+ (R05068, EC 1.1.1.86). Catalysed by ketol-acid reductoisomerase: DMT42_27465.
9) (R)-2,3-Dihydroxy-3-methylpentanoate <=> (S)-3-Methyl-2-oxopentanoic acid. (R)-2,3-Dihydroxy-3-methylpentanoate <=> (S)-3-Methyl-2-oxopentanoic acid + H2O (R05070, EC 4.2.1.9). Catalysed by dihydroxy-acid dehydratase: DMT42_22020.
10) (S)-3-Methyl-2-oxopentanoic acid <=> L-Isoleucine. L-Isoleucine + 2-Oxoglutarate <=> (S)-3-Methyl-2-oxopentanoic acid + L-Glutamate (R02199, EC 2.6.1.42). Catalysed by branched-chain amino acid aminotransferase: DMT42_06675, DMT42_27555.

## Reaction sequence 2
1) 5-Phospho-alpha-D-ribose 1-diphosphate <=> 1-(5-Phospho-D-ribosyl)-ATP. 1-(5-Phospho-D-ribosyl)-ATP + Diphosphate <=> ATP + 5-Phospho-alpha-D-ribose 1-diphosphate (R01071, EC 2.4.2.17). Catalysed by ATP phosphoribosyltransferase: DMT42_06130.
2) 1-(5-Phospho-D-ribosyl)-ATP <=> Phosphoribosyl-AMP. 1-(5-Phospho-D-ribosyl)-ATP + H2O <=> Phosphoribosyl-AMP + Diphosphate (R04035, EC 3.6.1.31). Catalysed by phosphoribosyl-ATP pyrophosphohydrolase: DMT42_06135.
3) Phosphoribosyl-AMP <=> 5-(5-Phospho-D-ribosylaminoformimino)-1-(5-phosphoribosyl)-imidazole-4-carboxamide. Phosphoribosyl-AMP + H2O <=> 5-(5-Phospho-D-ribosylaminoformimino)-1-(5-phosphoribosyl)-imidazole-4-carboxamide (R04037, EC 3.5.4.19). Catalysed by phosphoribosyl-AMP cyclohydrolase: DMT42_10210.
4) 5-(5-Phospho-D-ribosylaminoformimino)-1-(5-phosphoribosyl)-imidazole-4-carboxamide <=> N-(5'-Phospho-D-1'-ribulosylformimino)-5-amino-1-(5''-phospho-D-ribosyl)-4-imidazolecarboxamide (R04640, EC 5.3.1.16). Catalysed by phosphoribosyl isomerase A: DMT42_10230.
5) N-(5'-Phospho-D-1'-ribulosylformimino)-5-amino-1-(5''-phospho-D-ribosyl)-4-imidazolecarboxamide <=> D-erythro-1-(Imidazol-4-yl)glycerol 3-phosphate. N-(5'-Phospho-D-1'-ribulosylformimino)-5-amino-1-(5''-phospho-D-ribosyl)-4-imidazolecarboxamide + L-Glutamine <=> D-erythro-1-(Imidazol-4-yl)glycerol 3-phosphate + 1-(5'-Phosphoribosyl)-5-amino-4-imidazolecarboxamide + L-Glutamate (R04558, EC 4.3.2.10). Catalysed by imidazole glycerol-phosphate synthase subunit HisF: DMT42_10220; imidazole glycerol-phosphate synthase subunit HisH: DMT42_10235.
6) D-erythro-1-(Imidazol-4-yl)glycerol 3-phosphate <=> 3-(Imidazol-4-yl)-2-oxopropyl phosphate. D-erythro-1-(Imidazol-4-yl)glycerol 3-phosphate <=> 3-(Imidazol-4-yl)-2-oxopropyl phosphate + H2O (R03457, EC 4.2.1.19). Catalysed by imidazoleglycerol-phosphate dehydratase: DMT42_10240.
7) 3-(Imidazol-4-yl)-2-oxopropyl phosphate <=> L-Histidinol phosphate. L-Histidinol phosphate + 2-Oxoglutarate <=> 3-(Imidazol-4-yl)-2-oxopropyl phosphate + L-Glutamate (R03243, EC 2.6.1.9). Catalysed by histidinol-phosphate aminotransferase: DMT42_08515, DMT42_10245, hisC (DMT42_19365).
8) L-Histidinol phosphate <=> L-Histidinol. L-Histidinol phosphate + H2O <=> L-Histidinol + Orthophosphate (R03013, EC 3.1.3.15). Catalysed by histidinol-phosphatase: hisN (DMT42_25945).
9) L-Histidinol <=> L-Histidinal. L-Histidinol + NAD+ <=> L-Histidinal + NADH + H+ (R03012, EC 1.1.1.23). Catalysed by histidinol dehydrogenase: hisD (DMT42_10250).
10) L-Histidinal <=> L-Histidine. L-Histidinal + H2O + NAD+ <=> L-Histidine + NADH + H+ (R01163, EC 1.1.1.23). Catalysed by histidinol dehydrogenase: hisD.

## Reaction sequence 3
1) D-Glyceraldehyde 3-phosphate + Pyruvate <=> 1-Deoxy-D-xylulose 5-phosphate. Pyruvate + D-Glyceraldehyde 3-phosphate <=> 1-Deoxy-D-xylulose 5-phosphate + CO2 (R05636, EC 2.2.1.7). Catalysed by 1-deoxy-D-xylulose-5-phosphate synthase: DMT42_14185, dxs (DMT42_29605), dxs (DMT42_32495).
2) 1-Deoxy-D-xylulose 5-phosphate <=> 2-C-Methyl-D-erythritol 4-phosphate. 2-C-Methyl-D-erythritol 4-phosphate + NADP+ <=> 1-Deoxy-D-xylulose 5-phosphate + NADPH + H+ (R05688, EC 1.1.1.267). Catalysed by 1-deoxy-D-xylulose-5-phosphate reductoisomerase: DMT42_28360.
3) 2-C-Methyl-D-erythritol 4-phosphate <=> 4-(Cytidine 5'-diphospho)-2-C-methyl-D-erythritol. 2-C-Methyl-D-erythritol 4-phosphate + CTP <=> 4-(Cytidine 5'-diphospho)-2-C-methyl-D-erythritol + Diphosphate (R05633, EC 2.7.7.60). Catalysed by 2-C-methyl-D-erythritol 4-phosphate cytidylyltransferase: DMT42_17845.
4) 4-(Cytidine 5'-diphospho)-2-C-methyl-D-erythritol <=> 2-Phospho-4-(cytidine 5'-diphospho)-2-C-methyl-D-erythritol. 4-(Cytidine 5'-diphospho)-2-C-methyl-D-erythritol + ATP <=> 2-Phospho-4-(cytidine 5'-diphospho)-2-C-methyl-D-erythritol + ADP (R05634, EC 2.7.1.148). Catalysed by 4-diphosphocytidyl-2-C-methyl-D-erythritol kinase: DMT42_16600.
5) 2-Phospho-4-(cytidine 5'-diphospho)-2-C-methyl-D-erythritol <=> 2-C-Methyl-D-erythritol 2,4-cyclodiphosphate. 2-Phospho-4-(cytidine 5'-diphospho)-2-C-methyl-D-erythritol <=> 2-C-Methyl-D-erythritol 2,4-cyclodiphosphate + CMP (R05637, EC 4.6.1.12). Catalysed by 2-C-methyl-D-erythritol 2,4-cyclodiphosphate synthase: DMT42_17840.
6) 2-C-Methyl-D-erythritol 2,4-cyclodiphosphate <=> 1-Hydroxy-2-methyl-2-butenyl 4-diphosphate. 2-C-Methyl-D-erythritol 2,4-cyclodiphosphate + 2 Reduced ferredoxin <=> 1-Hydroxy-2-methyl-2-butenyl 4-diphosphate + H2O + 2 Oxidized ferredoxin (R08689, EC 1.17.7.1). Catalysed by (E)-4-hydroxy-3-methylbut-2-enyl-diphosphate synthase: DMT42_28370, DMT42_32490. Alternatively: 1-Hydroxy-2-methyl-2-butenyl 4-diphosphate + H2O + Oxidized flavodoxin <=> 2-C-Methyl-D-erythritol 2,4-cyclodiphosphate + Reduced flavodoxin (R10859, EC 1.17.7.3). Catalysed by (E)-4-hydroxy-3-methylbut-2-enyl-diphosphate synthase: DMT42_28370, DMT42_32490.
7) 1-Hydroxy-2-methyl-2-butenyl 4-diphosphate <=> Isopentenyl diphosphate. 1-Hydroxy-2-methyl-2-butenyl 4-diphosphate + 2 Reduced ferredoxin + 2 H+ <=> Isopentenyl diphosphate + 2 Oxidized ferredoxin + H2O (R05884, EC 1.17.7.4). Catalysed by 4-hydroxy-3-methylbut-2-en-1-yl diphosphate reductase: DMT42_25105.
8) Isopentenyl diphosphate <=> Dimethylallyl diphosphate (R01123, EC 5.3.3.2). Catalysed by isopentenyl-diphosphate Delta-isomerase: DMT42_32410.

## Reaction sequence 4
1) L-Glutamyl-tRNA(Glu) <=> (S)-4-Amino-5-oxopentanoate. L-Glutamyl-tRNA(Glu) + NADPH + H+ <=> (S)-4-Amino-5-oxopentanoate + tRNA(Glu) + NADP+ (R04109, EC 1.2.1.70). Catalysed by glutamyl-tRNA reductase: DMT42_22170.
2) (S)-4-Amino-5-oxopentanoate <=> 5-Aminolevulinate. 5-Aminolevulinate <=> (S)-4-Amino-5-oxopentanoate (R02272, EC 5.4.3.8). Catalysed by glutamate-1-semialdehyde 2,1-aminomutase: hemL (DMT42_22475), DMT42_35520.
3) 5-Aminolevulinate <=> Porphobilinogen. 2 5-Aminolevulinate <=> Porphobilinogen + 2 H2O (R00036, EC 4.2.1.24). Catalysed by porphobilinogen synthase: DMT42_22185.
4) Porphobilinogen <=> Hydroxymethylbilane. 4 Porphobilinogen + H2O <=> Hydroxymethylbilane + 4 Ammonia (R00084, EC 2.5.1.61). Catalysed by hydroxymethylbilane synthase: hemC (DMT42_02535), DMT42_22175.
5) Hydroxymethylbilane <=> Uroporphyrinogen III. Hydroxymethylbilane <=> Uroporphyrinogen III + H2O (R03165, EC 4.2.1.75). Catalysed by uroporphyrinogen-III synthase: DMT42_15480; uroporphyrinogen III methyltransferase / synthase: DMT42_22180.
6) Uroporphyrinogen III <=> Precorrin 2. 2 S-Adenosyl-L-methionine + Uroporphyrinogen III <=> 2 S-Adenosyl-L-homocysteine + Precorrin 2 (R03194, EC 2.1.1.107). Catalysed by uroporphyrin-III C-methyltransferase / precorrin-2 dehydrogenase / sirohydrochlorin ferrochelatase: cobA (DMT42_06745); uroporphyrinogen III methyltransferase / synthase: DMT42_22180.
7) Precorrin 2 <=> Sirohydrochlorin. Precorrin 2 + NAD+ <=> Sirohydrochlorin + NADH + H+ (R03947, EC 1.3.1.76). Catalysed by uroporphyrin-III C-methyltransferase / precorrin-2 dehydrogenase / sirohydrochlorin ferrochelatase: cobA.
8) Sirohydrochlorin <=> Siroheme. Siroheme + 2 H+ <=> Fe2+ + Sirohydrochlorin (R02864, EC 4.99.1.4). Catalysed by uroporphyrin-III C-methyltransferase / precorrin-2 dehydrogenase / sirohydrochlorin ferrochelatase: cobA.

## Reaction sequence 5
1) L-Aspartate <=> 4-Phospho-L-aspartate. ATP + L-Aspartate <=> ADP + 4-Phospho-L-aspartate (R00480, EC 2.7.2.4). Catalysed by aspartate kinase: DMT42_21205.
2) 4-Phospho-L-aspartate <=> L-Aspartate 4-semialdehyde. L-Aspartate 4-semialdehyde + Orthophosphate + NADP+ <=> 4-Phospho-L-aspartate + NADPH + H+ (R02291, EC 1.2.1.11). Catalysed by aspartate-semialdehyde dehydrogenase: DMT42_13740, DMT42_21210.
3) L-Aspartate 4-semialdehyde <=> L-Homoserine. L-Homoserine + NAD+ <=> L-Aspartate 4-semialdehyde + NADH + H+ (R01773, EC 1.1.1.3). Catalysed by homoserine dehydrogenase: DMT42_26550. Alternatively: L-Homoserine + NADP+ <=> L-Aspartate 4-semialdehyde + NADPH + H+ (R01775, EC 1.1.1.3). Catalysed by homoserine dehydrogenase: DMT42_26550.
4) L-Homoserine <=> O-Phospho-L-homoserine. ATP + L-Homoserine <=> ADP + O-Phospho-L-homoserine (R01771, EC 2.7.1.39). Catalysed by homoserine kinase: DMT42_26560.
5) O-Phospho-L-homoserine <=> L-Threonine. O-Phospho-L-homoserine + H2O <=> L-Threonine + Orthophosphate (R01466, EC 4.2.3.1). Catalysed by threonine synthase: DMT42_17670, DMT42_26555.

## Reaction sequence 6 (genes listed for only part of it)
1) Geranylgeranyl diphosphate <=> Prephytoene diphosphate. 2 Geranylgeranyl diphosphate <=> Diphosphate + Prephytoene diphosphate (R02065, EC 2.5.1.32). Catalysed by 15-cis-phytoene synthase: DMT42_03185, hpnD (DMT42_32460).
2) Prephytoene diphosphate <=> 15-cis-Phytoene. Prephytoene diphosphate <=> Diphosphate + 15-cis-Phytoene (R04218, EC 2.5.1.32). Catalysed by 15-cis-phytoene synthase: DMT42_03185, hpnD.
3) 15-cis-Phytoene <=> 15,9'-dicis-Phytofluene. Reaction R09653.
4) 15,9'-dicis-Phytofluene <=> 9,15,9'-tricis-zeta-Carotene. Reaction R09654.
5) 9,15,9'-tricis-zeta-Carotene <=> 9,9'-dicis-zeta-Carotene. Reaction R09655.
6) 9,9'-dicis-zeta-Carotene <=> 7,9,9'-tricis-Neurosporene. Reaction R09656.
7) 7,9,9'-tricis-Neurosporene <=> 7,9,7',9'-tetracis-Lycopene. Reaction R09658.
8) 7,9,7',9'-tetracis-Lycopene <=> Lycopene. Reaction R07512.
9) From the product of step 2: 15-cis-Phytoene <=> all-trans-Phytofluene. 15-cis-Phytoene + Acceptor <=> all-trans-Phytofluene + Reduced acceptor (R09692, EC 1.3.99.28, 1.3.99.29, 1.3.99.31). Catalysed by phytoene desaturase: DMT42_03190.
10) all-trans-Phytofluene <=> all-trans-zeta-Carotene. all-trans-Phytofluene + Acceptor <=> all-trans-zeta-Carotene + Reduced acceptor (R04787, EC 1.3.99.28, 1.3.99.29, 1.3.99.31). Catalysed by phytoene desaturase: DMT42_03190.
11) all-trans-zeta-Carotene <=> all-trans-Neurosporene. all-trans-zeta-Carotene + Reduced acceptor + Oxygen <=> all-trans-Neurosporene + 2 H2O + Acceptor (R04798, EC 1.3.99.26, 1.3.99.28, 1.3.99.31). Catalysed by phytoene desaturase: DMT42_03190.
12) all-trans-Neurosporene <=> Lycopene. all-trans-Neurosporene + Reduced acceptor + Oxygen <=> Lycopene + Acceptor + 2 H2O (R04800, EC 1.3.99.26, 1.3.99.31). Catalysed by phytoene desaturase: DMT42_03190.

## Reaction sequence 7
1) Ammonia <=> L-Glutamine. ATP + L-Glutamate + Ammonia <=> ADP + Orthophosphate + L-Glutamine (R00253, EC 6.3.1.2). Catalysed by glutamine synthetase: DMT42_07085, glnA (DMT42_11065), DMT42_11235, glnA (DMT42_11450), DMT42_32710.
2) L-Glutamine <=> Carbamoyl phosphate. 2 ATP + L-Glutamine + HCO3- + H2O <=> 2 ADP + Orthophosphate + L-Glutamate + Carbamoyl phosphate (R00575, EC 6.3.5.5). Catalysed by carbamoyl-phosphate synthase large subunit: carB (DMT42_06330); carbamoyl-phosphate synthase small subunit: DMT42_06335.
3) Carbamoyl phosphate <=> L-Citrulline. Carbamoyl phosphate + L-Ornithine <=> Orthophosphate + L-Citrulline (R01398, EC 2.1.3.3). Catalysed by ornithine carbamoyltransferase: argF (DMT42_29450).
4) L-Citrulline <=> N-(L-Arginino)succinate. ATP + L-Citrulline + L-Aspartate <=> AMP + Diphosphate + N-(L-Arginino)succinate (R01954, EC 6.3.4.5). Catalysed by argininosuccinate synthase: DMT42_24550.
5) N-(L-Arginino)succinate <=> L-Arginine. N-(L-Arginino)succinate <=> Fumarate + L-Arginine (R01086, EC 4.3.2.1). Catalysed by argininosuccinate lyase: argH (DMT42_06830).
6) L-Arginine <=> CO2 + Ammonia. L-Arginine + 2 H2O <=> L-Ornithine + CO2 + 2 Ammonia (R13308, EC 3.5.3.27). Catalysed by arginine dihydrolase: DMT42_05135.

## Reaction sequence 8
1) L-Valine <=> 3-Methyl-2-oxobutanoic acid. Reaction R01214 (DMT42_06675, DMT42_27555), as in step 5 of reaction sequence 1.
2) 3-Methyl-2-oxobutanoic acid <=> 2-Dehydropantoate. 5,10-Methylenetetrahydrofolate + 3-Methyl-2-oxobutanoic acid + H2O <=> Tetrahydrofolate + 2-Dehydropantoate (R01226, EC 2.1.2.11). Catalysed by 3-methyl-2-oxobutanoate hydroxymethyltransferase: panB (DMT42_11510).
3) 2-Dehydropantoate <=> (R)-Pantoate. (R)-Pantoate + NADP+ <=> 2-Dehydropantoate + NADPH + H+ (R02472, EC 1.1.1.169). Catalysed by 2-dehydropantoate 2-reductase: DMT42_12190.
4) New starting compound: L-Aspartate <=> beta-Alanine. L-Aspartate <=> beta-Alanine + CO2 (R00489, EC 4.1.1.11, 4.1.1.15). Catalysed by aspartate 1-decarboxylase: DMT42_00650, DMT42_33460; glutamate decarboxylase: DMT42_21705.
5) (R)-Pantoate + beta-Alanine <=> Pantothenate. ATP + (R)-Pantoate + beta-Alanine <=> AMP + Diphosphate + Pantothenate (R02473, EC 6.3.2.1). Catalysed by pantoate--beta-alanine ligase: DMT42_21860.

## Reaction sequence 9
1) 3-Methyl-2-oxobutanoic acid + Acetyl-CoA <=> alpha-Isopropylmalate. alpha-Isopropylmalate + CoA <=> Acetyl-CoA + 3-Methyl-2-oxobutanoic acid + H2O (R01213, EC 2.3.3.13). Catalysed by 2-isopropylmalate synthase: leuA (DMT42_12975), DMT42_27180, DMT42_27590.
2) alpha-Isopropylmalate <=> (2R,3S)-3-Isopropylmalate. alpha-Isopropylmalate <=> 2-Isopropylmaleate + H2O (R03968, EC 4.2.1.33). Catalysed by 3-isopropylmalate/(R)-2-methylmalate dehydratase large subunit: leuC (DMT42_21025), leuC (DMT42_27745); 3-isopropylmalate/(R)-2-methylmalate dehydratase small subunit: leuD (DMT42_21020), leuD (DMT42_27750). Then: (2R,3S)-3-Isopropylmalate <=> 2-Isopropylmaleate + H2O (R04001, EC 4.2.1.33). Catalysed by 3-isopropylmalate/(R)-2-methylmalate dehydratase large subunit: leuC; 3-isopropylmalate/(R)-2-methylmalate dehydratase small subunit: leuD.
3) (2R,3S)-3-Isopropylmalate => 4-Methyl-2-oxopentanoate. (2R,3S)-3-Isopropylmalate + NAD+ <=> (2S)-2-Isopropyl-3-oxosuccinate + NADH + H+ (R04426, EC 1.1.1.85). Catalysed by 3-isopropylmalate dehydrogenase: DMT42_27550. Then: 4-Methyl-2-oxopentanoate + CO2 <=> (2S)-2-Isopropyl-3-oxosuccinate (R01652). Non-enzymatic.

## Reaction sequence 10
1) Dimethylallyl diphosphate + Isopentenyl diphosphate <=> Geranyl diphosphate. Dimethylallyl diphosphate + Isopentenyl diphosphate <=> Diphosphate + Geranyl diphosphate (R01658, EC 2.5.1.1). Catalysed by geranylgeranyl diphosphate synthase, type I: DMT42_02795, DMT42_03195, DMT42_26165, DMT42_32470, DMT42_36150.
2) Geranyl diphosphate + Isopentenyl diphosphate <=> trans,trans-Farnesyl diphosphate. Geranyl diphosphate + Isopentenyl diphosphate <=> Diphosphate + trans,trans-Farnesyl diphosphate (R02003, EC 2.5.1.10). Catalysed by geranylgeranyl diphosphate synthase, type I: DMT42_02795, DMT42_03195, DMT42_26165, DMT42_32470, DMT42_36150.
3) trans,trans-Farnesyl diphosphate + Isopentenyl diphosphate <=> Geranylgeranyl diphosphate. trans,trans-Farnesyl diphosphate + Isopentenyl diphosphate <=> Diphosphate + Geranylgeranyl diphosphate (R02061, EC 2.5.1.29). Catalysed by geranylgeranyl diphosphate synthase, type I: DMT42_02795, DMT42_03195, DMT42_26165, DMT42_32470, DMT42_36150.

## Reaction sequence 11 (genes listed for only part of it)
1) L-Glutamate <=> L-Glutamyl-tRNA(Glu). tRNA(Glu) + L-Glutamate + ATP <=> L-Glutamyl-tRNA(Glu) + Diphosphate + AMP (R05578, EC 6.1.1.17). Catalysed by glutamyl-tRNA synthetase: DMT42_27685.
2) L-Glutamyl-tRNA(Glu) <=> (S)-4-Amino-5-oxopentanoate. Reaction R04109 (DMT42_22170), as in step 1 of reaction sequence 4.
3) (S)-4-Amino-5-oxopentanoate <=> 5-Aminolevulinate. Reaction R02272 (hemL, DMT42_35520), as in step 2 of reaction sequence 4.
4) 5-Aminolevulinate <=> Porphobilinogen. Reaction R00036 (DMT42_22185), as in step 3 of reaction sequence 4.
5) Porphobilinogen <=> Hydroxymethylbilane. Reaction R00084 (hemC, DMT42_22175), as in step 4 of reaction sequence 4.
6) Hydroxymethylbilane <=> Uroporphyrinogen III. Reaction R03165 (DMT42_15480, DMT42_22180), as in step 5 of reaction sequence 4.
7) Uroporphyrinogen III <=> Coproporphyrinogen III. Uroporphyrinogen III <=> Coproporphyrinogen III + 4 CO2 (R03197, EC 4.1.1.37). Catalysed by uroporphyrinogen decarboxylase: DMT42_29655.
8) Coproporphyrinogen III <=> Protoporphyrinogen IX. Reaction R03220 or R06895.
9) Protoporphyrinogen IX <=> Protoporphyrin. Protoporphyrinogen IX + 3 Oxygen <=> Protoporphyrin + 3 Hydrogen peroxide (R03222, EC 1.3.3.4). Catalysed by protoporphyrinogen/coproporphyrinogen III oxidase: hemG (DMT42_29680), DMT42_36990. Alternatively: Protoporphyrinogen IX + 3 Quinone <=> Protoporphyrin + 3 Hydroquinone (R09489, EC 1.3.5.3). Catalysed by menaquinone-dependent protoporphyrinogen oxidase: DMT42_35925.
10) Protoporphyrin <=> Heme. Protoporphyrin + Fe2+ <=> Heme + 2 H+ (R00310, EC 4.98.1.1). Catalysed by protoporphyrin/coproporphyrin ferrochelatase: DMT42_29195.

## Reaction sequence 12 (genes listed for only part of it)
1) L-Aspartate <=> 4-Phospho-L-aspartate. Reaction R00480 (DMT42_21205), as in step 1 of reaction sequence 5.
2) 4-Phospho-L-aspartate <=> L-Aspartate 4-semialdehyde. Reaction R02291 (DMT42_13740, DMT42_21210), as in step 2 of reaction sequence 5.
3) L-Aspartate 4-semialdehyde <=> (2S,4S)-4-Hydroxy-2,3,4,5-tetrahydrodipicolinate. L-Aspartate 4-semialdehyde + Pyruvate <=> (2S,4S)-4-Hydroxy-2,3,4,5-tetrahydrodipicolinate + H2O (R10147, EC 4.3.3.7). Catalysed by 4-hydroxy-tetrahydrodipicolinate synthase: DMT42_08730, dapA (DMT42_08860), dapA (DMT42_28575).
4) (2S,4S)-4-Hydroxy-2,3,4,5-tetrahydrodipicolinate <=> 2,3,4,5-Tetrahydrodipicolinate. 2,3,4,5-Tetrahydrodipicolinate + NAD+ + H2O <=> (2S,4S)-4-Hydroxy-2,3,4,5-tetrahydrodipicolinate + NADH + H+ (R04198, EC 1.17.1.8). Catalysed by 4-hydroxy-tetrahydrodipicolinate reductase: DMT42_28550. Alternatively: 2,3,4,5-Tetrahydrodipicolinate + NADP+ + H2O <=> (2S,4S)-4-Hydroxy-2,3,4,5-tetrahydrodipicolinate + NADPH + H+ (R04199, EC 1.17.1.8). Catalysed by 4-hydroxy-tetrahydrodipicolinate reductase: DMT42_28550.
5) 2,3,4,5-Tetrahydrodipicolinate <=> LL-2,6-Diaminoheptanedioate. Reaction R07613.
6) LL-2,6-Diaminoheptanedioate <=> meso-2,6-Diaminoheptanedioate (R02735, EC 5.1.1.7). Catalysed by diaminopimelate epimerase: DMT42_28865.
7) meso-2,6-Diaminoheptanedioate <=> L-Lysine. meso-2,6-Diaminoheptanedioate <=> L-Lysine + CO2 (R00451, EC 4.1.1.20). Catalysed by diaminopimelate decarboxylase: DMT42_16110, lysA (DMT42_26545).

## Reaction sequence 13 (genes listed for only part of it)
1) GTP <=> 2,5-Diamino-6-(5-phospho-D-ribosylamino)pyrimidin-4(3H)-one. GTP + 4 H2O <=> Formate + 2,5-Diamino-6-(5-phospho-D-ribosylamino)pyrimidin-4(3H)-one + 2 Orthophosphate (R00425, EC 3.5.4.25). Catalysed by GTP cyclohydrolase II: DMT42_18575; 3,4-dihydroxy 2-butanone 4-phosphate synthase / GTP cyclohydrolase II: DMT42_06145, ribA (DMT42_31895).
2) 2,5-Diamino-6-(5-phospho-D-ribosylamino)pyrimidin-4(3H)-one <=> 5-Amino-6-(5'-phosphoribosylamino)uracil. Reaction R03459.
3) 5-Amino-6-(5'-phosphoribosylamino)uracil <=> 5-Amino-6-(5'-phospho-D-ribitylamino)uracil. Reaction R03458.
4) 5-Amino-6-(5'-phospho-D-ribitylamino)uracil <=> 5-Amino-6-(1-D-ribitylamino)uracil. 5-Amino-6-(5'-phospho-D-ribitylamino)uracil + H2O <=> 5-Amino-6-(1-D-ribitylamino)uracil + Orthophosphate (R07280, EC 3.1.3.104). Catalysed by FMN hydrolase / 5-amino-6-(5-phospho-D-ribitylamino)uracil phosphatase: DMT42_14160.
5) New starting compound: D-Ribulose 5-phosphate <=> L-3,4-Dihydroxybutan-2-one 4-phosphate. D-Ribulose 5-phosphate <=> L-3,4-Dihydroxybutan-2-one 4-phosphate + Formate (R07281, EC 4.1.99.12). Catalysed by 3,4-dihydroxy 2-butanone 4-phosphate synthase / GTP cyclohydrolase II: DMT42_06145, ribA.
6) 5-Amino-6-(1-D-ribitylamino)uracil + L-3,4-Dihydroxybutan-2-one 4-phosphate <=> 6,7-Dimethyl-8-(D-ribityl)lumazine. 5-Amino-6-(1-D-ribitylamino)uracil + L-3,4-Dihydroxybutan-2-one 4-phosphate <=> 6,7-Dimethyl-8-(D-ribityl)lumazine + 2 H2O + Orthophosphate (R04457, EC 2.5.1.78). Catalysed by 6,7-dimethyl-8-ribityllumazine synthase: DMT42_06140.
7) 6,7-Dimethyl-8-(D-ribityl)lumazine <=> Riboflavin. 2 6,7-Dimethyl-8-(D-ribityl)lumazine <=> Riboflavin + 5-Amino-6-(1-D-ribitylamino)uracil (R00066, EC 2.5.1.9). Catalysed by riboflavin synthase: DMT42_06155.
8) Riboflavin <=> FMN. ATP + Riboflavin <=> ADP + FMN (R00549, EC 2.7.1.26). Catalysed by riboflavin kinase / FMN adenylyltransferase: DMT42_28450.
9) FMN <=> FAD. ATP + FMN <=> Diphosphate + FAD (R00161, EC 2.7.7.2). Catalysed by riboflavin kinase / FMN adenylyltransferase: DMT42_28450.

## Reaction sequence 14 (genes listed for only part of it)
1) Phosphoenolpyruvate + D-Erythrose 4-phosphate <=> 2-Dehydro-3-deoxy-D-arabino-heptonate 7-phosphate. Phosphoenolpyruvate + D-Erythrose 4-phosphate + H2O <=> 2-Dehydro-3-deoxy-D-arabino-heptonate 7-phosphate + Orthophosphate (R01826, EC 2.5.1.54). Catalysed by 3-deoxy-7-phosphoheptulonate synthase: DMT42_10585.
2) 2-Dehydro-3-deoxy-D-arabino-heptonate 7-phosphate <=> 3-Dehydroquinate. 2-Dehydro-3-deoxy-D-arabino-heptonate 7-phosphate <=> 3-Dehydroquinate + Orthophosphate (R03083, EC 4.2.3.4). Catalysed by 3-dehydroquinate synthase: DMT42_06385.
3) 3-Dehydroquinate <=> 3-Dehydroshikimate. 3-Dehydroquinate <=> 3-Dehydroshikimate + H2O (R03084, EC 4.2.1.10). Catalysed by 3-dehydroquinate dehydratase II: aroQ (DMT42_09155).
4) 3-Dehydroshikimate <=> Shikimate. Reaction R02413.
5) Shikimate <=> Shikimate 3-phosphate. ATP + Shikimate <=> ADP + Shikimate 3-phosphate (R02412, EC 2.7.1.71). Catalysed by shikimate kinase: DMT42_06390.
6) Shikimate 3-phosphate <=> 5-O-(1-Carboxyvinyl)-3-phosphoshikimate. Phosphoenolpyruvate + Shikimate 3-phosphate <=> Orthophosphate + 5-O-(1-Carboxyvinyl)-3-phosphoshikimate (R03460, EC 2.5.1.19). Catalysed by 3-phosphoshikimate 1-carboxyvinyltransferase: aroA (DMT42_25970).
7) 5-O-(1-Carboxyvinyl)-3-phosphoshikimate <=> Chorismate. 5-O-(1-Carboxyvinyl)-3-phosphoshikimate <=> Chorismate + Orthophosphate (R01714, EC 4.2.3.5). Catalysed by chorismate synthase: aroC (DMT42_06395).

## Reaction sequence 15
1) Chorismate <=> Anthranilate. Chorismate + Ammonia <=> Anthranilate + Pyruvate + H2O (R00985, EC 4.1.3.27). Catalysed by anthranilate synthase component I: DMT42_10205. Alternatively: Chorismate + L-Glutamine <=> Anthranilate + Pyruvate + L-Glutamate (R00986, EC 4.1.3.27). Catalysed by anthranilate synthase component I: DMT42_10205.
2) Anthranilate <=> N-(5-Phospho-D-ribosyl)anthranilate. N-(5-Phospho-D-ribosyl)anthranilate + Diphosphate <=> Anthranilate + 5-Phospho-alpha-D-ribose 1-diphosphate (R01073, EC 2.4.2.18). Catalysed by anthranilate phosphoribosyltransferase: trpD (DMT42_10770).
3) N-(5-Phospho-D-ribosyl)anthranilate <=> 1-(2-Carboxyphenylamino)-1-deoxy-D-ribulose 5-phosphate (R03509, EC 5.3.1.24). Catalysed by phosphoribosyl isomerase A: DMT42_10230.
4) 1-(2-Carboxyphenylamino)-1-deoxy-D-ribulose 5-phosphate <=> Indoleglycerol phosphate. 1-(2-Carboxyphenylamino)-1-deoxy-D-ribulose 5-phosphate <=> Indoleglycerol phosphate + CO2 + H2O (R03508, EC 4.1.1.48). Catalysed by indole-3-glycerol phosphate synthase: DMT42_10185.
5) Indoleglycerol phosphate <=> L-Tryptophan. L-Serine + Indoleglycerol phosphate <=> L-Tryptophan + D-Glyceraldehyde 3-phosphate + H2O (R02722, EC 4.2.1.20). Catalysed by tryptophan synthase alpha chain: DMT42_10170; tryptophan synthase beta chain: trpB (DMT42_10175).

## Reaction sequence 16 (genes listed for only part of it)
1) Acetyl-CoA + Oxaloacetate <=> Citrate. Citrate + CoA <=> Acetyl-CoA + H2O + Oxaloacetate (R00351, EC 2.3.3.1). Catalysed by citrate synthase: DMT42_14380, DMT42_17325, DMT42_29085, DMT42_29090.
2) Citrate <=> cis-Aconitate. Citrate <=> cis-Aconitate + H2O (R01325, EC 4.2.1.3). Catalysed by aconitate hydratase: acnA (DMT42_29545).
3) cis-Aconitate <=> Isocitrate. Isocitrate <=> cis-Aconitate + H2O (R01900, EC 4.2.1.3). Catalysed by aconitate hydratase: acnA.
4) Isocitrate <=> Glyoxylate. Reaction R00479.
5) Acetyl-CoA + Glyoxylate <=> (S)-Malate. (S)-Malate + CoA <=> Acetyl-CoA + H2O + Glyoxylate (R00472, EC 2.3.3.9). Catalysed by malate synthase: DMT42_30735.
6) (S)-Malate <=> Oxaloacetate. (S)-Malate + NAD+ <=> Oxaloacetate + NADH + H+ (R00342, EC 1.1.1.37). Catalysed by malate dehydrogenase: DMT42_23940.

## Reaction sequence 17 (genes listed for only part of it)
1) D-Glucose 1-phosphate <=> ADP-glucose. ATP + D-Glucose 1-phosphate <=> Diphosphate + ADP-glucose (R00948, EC 2.7.7.27). Catalysed by glucose-1-phosphate adenylyltransferase: glgC (DMT42_33505).
2) ADP-glucose <=> Amylose. Reaction R02421.
3) Amylose <=> Starch (R02110, EC 2.4.1.18). Catalysed by 1,4-alpha-glucan branching enzyme: DMT42_02590, DMT42_27040.
4) Starch <=> Maltodextrin. Starch + n H2O <=> (n+1) Maltodextrin (R11261, EC 3.2.1.68). Catalysed by isoamylase: glgX (DMT42_02560), glgX (DMT42_27110), glgX (DMT42_29940).
5) Maltodextrin <=> 1-alpha-D-[(1->4)-alpha-D-Glucosyl](n-1)-alpha-D-glucopyranoside (R01824, EC 5.4.99.15). Catalysed by (1->4)-alpha-D-glucan 1-alpha-D-glucosylmutase: treY (DMT42_29935).
6) 1-alpha-D-[(1->4)-alpha-D-Glucosyl](n-1)-alpha-D-glucopyranoside <=> alpha,alpha-Trehalose. 1-alpha-D-[(1->4)-alpha-D-Glucosyl](n-1)-alpha-D-glucopyranoside + H2O <=> alpha,alpha-Trehalose + Maltodextrin (R11256, EC 3.2.1.141). Catalysed by maltooligosyltrehalose trehalohydrolase: treZ (DMT42_29900).

## Reaction sequence 18
1) Chorismate <=> Prephenate (R01715, EC 5.4.99.5). Catalysed by chorismate mutase: DMT42_10035; chorismate mutase: DMT42_23730; chorismate mutase: aroH (DMT42_07960).
2) Prephenate <=> Phenylpyruvate. Prephenate <=> Phenylpyruvate + H2O + CO2 (R01373, EC 4.2.1.51). Catalysed by prephenate dehydratase: DMT42_19270.
3) Phenylpyruvate <=> L-Phenylalanine. L-Phenylalanine + 2-Oxoglutarate <=> Phenylpyruvate + L-Glutamate (R00694, EC 2.6.1.1, 2.6.1.9). Catalysed by aspartate aminotransferase: DMT42_23085; histidinol-phosphate aminotransferase: DMT42_08515, DMT42_10245, hisC.

## Reaction sequence 19 (genes listed for only part of it)
1) D-Glucose 1-phosphate <=> dTDP-glucose. dTTP + D-Glucose 1-phosphate <=> Diphosphate + dTDP-glucose (R02328, EC 2.7.7.24). Catalysed by glucose-1-phosphate thymidylyltransferase: DMT42_25270.
2) dTDP-glucose <=> dTDP-4-oxo-6-deoxy-D-glucose. dTDP-glucose <=> dTDP-4-oxo-6-deoxy-D-glucose + H2O (R06513, EC 4.2.1.46). Catalysed by dTDP-glucose 4,6-dehydratase: DMT42_02335, rfbB (DMT42_25265), DMT42_30425, rfbB (DMT42_35055).
3) dTDP-4-oxo-6-deoxy-D-glucose <=> dTDP-4-dehydro-beta-L-rhamnose. Reaction R06514.
4) dTDP-4-dehydro-beta-L-rhamnose <=> dTDP-L-rhamnose. dTDP-L-rhamnose + NADP+ <=> dTDP-4-dehydro-beta-L-rhamnose + NADPH + H+ (R02777, EC 1.1.1.133). Catalysed by dTDP-4-dehydrorhamnose reductase: DMT42_20220.

## Reaction sequence 20 (genes listed for only part of it)
1) Lycopene <=> gamma-Carotene (R05341, EC 5.5.1.19). Catalysed by lycopene beta-cyclase: DMT42_03200.
2) gamma-Carotene <=> beta-Carotene (R03824, EC 5.5.1.19). Catalysed by lycopene beta-cyclase: DMT42_03200.
3) beta-Carotene <=> beta-Cryptoxanthin. Reaction R07558.
4) beta-Cryptoxanthin <=> Zeaxanthin. Reaction R07559.

## Further reactions
- Malonyl-CoA <=> 3,5,7,9,11,13,15-Heptaoxo-hexadecanoyl-[acp]. 8 Malonyl-CoA + Acyl-carrier protein <=> 3,5,7,9,11,13,15-Heptaoxo-hexadecanoyl-[acp] + 8 CO2 + 8 CoA (R09258, EC 2.3.1.-). Catalysed by minimal PKS ketosynthase (KS/KS alpha): DMT42_11845; minimal PKS chain-length factor (CLF/KS beta): DMT42_11840.
- 3,5,7,9,11,13,15-Heptaoxo-hexadecanoyl-[acp] <=> 7,9,12-Octaketide intermediate 1 (R09259). Catalysed by minimal PKS ketosynthase (KS/KS alpha): DMT42_11845; minimal PKS chain-length factor (CLF/KS beta): DMT42_11840.

The pathway described above: Biosynthesis of secondary metabolites - Streptomyces actuosus
KEGG pathway sact01110
Class: Pathway map
